Galactose metabolism in Porphyromonas gingivalis
Subsystem of 837.83 (emmamglass/PATHGENN), a genome-scale metabolic model of Porphyromonas gingivalis. It holds 11 reactions and 9 genes.
The model file names no subsystems; reactions are grouped by the subsystem or pathway that their identifiers have in BiGG, VMH, KEGG or MetaCyc, so a group may be only a fragment of its pathway.
The model names genes by KEGG entries, such as pgi:PG_0347. These are probably homologs, not this organism's own genes.

reaction | equation | compartment | EC | gene rule | PMID
rxn38829_c: 4-epimerase | UDP-glucose ⇌ UDP-galactose | cytosol | 5.1.3.2 | pgi:PG_0347 or tcb:TCARB_0883 or pgi:PG_1954 or dtr:RSDT_0942 | -
rxn35560_c: Lactose galactohydrolase | beta-Lactose + H2O ⇌ beta D-Galactose + ALPHA-D-GLUCOSE | cytosol | 3.2.1.108 | alus:STSP2_02529 or pgi:PG_0665 or pgn:PGN_1045 | -
rxn15139_c: Melibiose Galactohydrolase | Melibiose + H2O ⇌ alpha-D-Galactose + ALPHA-D-GLUCOSE | cytosol | 3.2.1.22 | pgi:PG_0085 | -
rxn38342_c: R06070 | Melitose + H2O ⇌ Sucrose + alpha-D-Galactose | cytosol | 3.2.1.-, 3.2.1.22 | pgi:PG_0085 | -
rxn38341_c: R03634 | Stachyose + H2O ⇌ Melitose + alpha-D-Galactose | cytosol | 3.2.1.22 | pgi:PG_0085 | -
rxn34778_c: Manninotriose Galactohydrolase | Manninotriose + H2O ⇌ Galactose + Melibiose | cytosol | 3.2.1.22 | pgi:PG_0085 | -
rxn34770_c: ATP:D-galactose 1-phosphotransferase | ATP + Galactose ⇌ D-Galactose 1-phosphate + ADP + H+ | cytosol | 2.7.1.6 | pgi:PG_1633 | -
rxn34772_c: Galactosylglycerol Galactohydrolase | Galactosylglycerol + H2O ⇌ Glycerol + Galactose | cytosol | 3.2.1.22 | pgi:PG_0085 | -
rxn34777_c: Melibiitol Galactohydrolase | Melibiitol + H2O ⇌ Sorbitol + Galactose | cytosol | 3.2.1.22 | pgi:PG_0085 | -
rxn34769_c: Epimelibiose Galactohydrolase | Epimelibiose + H2O ⇌ D-Mannose + Galactose | cytosol | 3.2.1.22 | pgi:PG_0085 | -
rxn34779_c: 3-O-Alpha-D-Galactosyl-1D-Myo-Inositol Galactohydrolase | Galactinol + H2O ⇌ Galactose + L-Inositol | cytosol | 3.2.1.22 | pgi:PG_0085 | -

Genes: pgi:PG_0347, tcb:TCARB_0883, pgi:PG_1954, dtr:RSDT_0942, alus:STSP2_02529, pgi:PG_0665, pgn:PGN_1045, pgi:PG_1633, pgi:PG_0085